mergedModel (LewisLabUCSD/celegans_reconciliation): pentose phosphate pathway
Organism: Caenorhabditis elegans
23 reactions and 10 genes.

reaction | equation | compartment | EC | gene rule | PMID
R_GND_m: GND m | 6-Phospho-D-gluconate + NADP+ ⇌ CO2 + D-ribulose-5-phosphate + NADPH | mitochondrion | 1.1.1.351, 1.1.1.44 | T25B9.9 [WBGene00012015] | -
R_RPI_m: Ribose 5-phosphate epimerase | alpha-D-Ribose 5-phosphate ⇌ D-ribulose-5-phosphate | mitochondrion | 5.3.1.6 | rpia-1 [WBGene00015101] | -
R_GND2_m: GND2 m | 6-Phospho-D-gluconate + NAD+ ⇌ CO2 + D-ribulose-5-phosphate + NADH | mitochondrion | - | T25B9.9 [WBGene00012015] | -
R_XYLULOKIN_RXN_c: Xylulokinase | D-xylulose + ATP ⇌ D-xylulose-5-phosphate + 2 H+ + ADP | cytosol | - | R08D7.7 [WBGene00011147] | -
R_TKT1_c: Transketolase | Sedoheptulose 7-phosphate + Glyceraldehyde 3-phosphate ⇌ D-xylulose-5-phosphate + alpha-D-Ribose 5-phosphate | cytosol | 2.2.1.1 | (bckd-1A [WBGene00012713]) or (tkt-1 [WBGene00008506]) | -
R_RPI_c: Ribose 5-phosphate epimerase | alpha-D-Ribose 5-phosphate ⇌ D-ribulose-5-phosphate | cytosol | 5.3.1.6 | rpia-1 [WBGene00015101] | -
R_GND_c: GND c | 6-Phospho-D-gluconate + NADP+ ⇌ CO2 + D-ribulose-5-phosphate + NADPH | cytosol | 1.1.1.351, 1.1.1.44 | (T25B9.9 [WBGene00012015]) or (T25B9.9 [WBGene00012015]) or (T25B9.9 [WBGene00012015]) | -
R_GND2_c: GND2 c | 6-Phospho-D-gluconate + NAD+ ⇌ CO2 + D-ribulose-5-phosphate + NADH | cytosol | - | (T25B9.9 [WBGene00012015]) or (T25B9.9 [WBGene00012015]) or (T25B9.9 [WBGene00012015]) | -
R_RPE_c: ribulose phosphate 3-epimerase | D-ribulose-5-phosphate ⇌ D-xylulose-5-phosphate | cytosol | 5.1.3.1 | F08F8.7 [WBGene00017272] | -
R_TKT2_c: D-Fructose 6-phosphate:D-glyceraldehyde-3-phosphate glycolaldehyde transferase | D-Erythrose 4-phosphate + D-xylulose-5-phosphate ⇌ D-Fructose 6-phosphate + Glyceraldehyde 3-phosphate | cytosol | 2.2.1.1 | (bckd-1A [WBGene00012713]) or (tkt-1 [WBGene00008506]) | -
R_TALA_c: Transaldolase | Sedoheptulose 7-phosphate + Glyceraldehyde 3-phosphate ⇌ D-Erythrose 4-phosphate + D-Fructose 6-phosphate | cytosol | 2.2.1.2 | tald-1 [WBGene00021286] | -
R_XYLULOKIN_RXN_n: Xylulokinase | D-xylulose + ATP ⇌ D-xylulose-5-phosphate + 2 H+ + ADP | nucleus | - | R08D7.7 [WBGene00011147] | -
R_TKT1_n: Transketolase | Sedoheptulose 7-phosphate + Glyceraldehyde 3-phosphate ⇌ D-xylulose-5-phosphate + alpha-D-Ribose 5-phosphate | nucleus | 2.2.1.1 | tkt-1 [WBGene00008506] | -
R_TKT2_n: D-Fructose 6-phosphate:D-glyceraldehyde-3-phosphate glycolaldehyde transferase | D-Erythrose 4-phosphate + D-xylulose-5-phosphate ⇌ D-Fructose 6-phosphate + Glyceraldehyde 3-phosphate | nucleus | 2.2.1.1 | tkt-1 [WBGene00008506] | -
R_TALA_n: Transaldolase | Sedoheptulose 7-phosphate + Glyceraldehyde 3-phosphate ⇌ D-Erythrose 4-phosphate + D-Fructose 6-phosphate | nucleus | 2.2.1.2 | tald-1 [WBGene00021286] | -
R_RIBOKIN_RXN_m: Ribokinase | ATP + D-ribose → alpha-D-Ribose 5-phosphate + 2 H+ + ADP | mitochondrion | - | F07A11.5 [WBGene00008548] | -
R_TKT1_m: Transketolase | Sedoheptulose 7-phosphate + Glyceraldehyde 3-phosphate ⇌ D-xylulose-5-phosphate + alpha-D-Ribose 5-phosphate | mitochondrion | 2.2.1.1 | bckd-1A [WBGene00012713] | -
R_TKT2_m: D-Fructose 6-phosphate:D-glyceraldehyde-3-phosphate glycolaldehyde transferase | D-Erythrose 4-phosphate + D-xylulose-5-phosphate ⇌ D-Fructose 6-phosphate + Glyceraldehyde 3-phosphate | mitochondrion | 2.2.1.1 | bckd-1A [WBGene00012713] | -
R_TALA_m: Transaldolase | Sedoheptulose 7-phosphate + Glyceraldehyde 3-phosphate ⇌ D-Erythrose 4-phosphate + D-Fructose 6-phosphate | mitochondrion | 2.2.1.2 | tald-1 [WBGene00021286] | -
R_G6PDH2r_c: Glucose-6-phosphate 1-dehydrogenase | Beta-D-glucose-6-phosphate + NADP+ ⇌ 6-phospho-D-glucono-1,5-lactone + H+ + NADPH | cytosol | 1.1.1.363, 1.1.1.49 | gspd-1 [WBGene00007108] | -
R_PGL_c: 6-phosphogluconolactonase | H2O + 6-phospho-D-glucono-1,5-lactone ⇌ 6-Phospho-D-gluconate + H+ | cytosol | 3.1.1.31 | Y57G11C.3 [WBGene00013301] | -
R_RIBOKIN_RXN_c: Ribokinase | ATP + D-ribose → alpha-D-Ribose 5-phosphate + 2 H+ + ADP | cytosol | - | F07A11.5 [WBGene00008548] | -
R_G6PDH2r_n: Glucose-6-phosphate 1-dehydrogenase | Beta-D-glucose-6-phosphate + NADP+ ⇌ 6-phospho-D-glucono-1,5-lactone + H+ + NADPH | nucleus | 1.1.1.363, 1.1.1.49 | gspd-1 [WBGene00007108] | -

Genes: Y57G11C.3, bckd-1A, tkt-1, T25B9.9, rpia-1, R08D7.7, F08F8.7, F07A11.5, gspd-1, tald-1